Cardiolipin Biosynthesis CL(18:0/20:2(11Z,14Z)/20:5(5Z,8Z,11Z,14Z,17Z)/18:4(6Z,9Z,12Z,15Z)) (SMP0213127)

Organism: Homo sapiens
Category: Metabolite Pathway / Metabolic

Description:
Cardiolipin (CL) is an important component of the inner mitochondrial membrane where it constitutes about 20% of the total lipid composition. It is essential for the optimal function of numerous enzymes that are involved in mitochondrial energy metabolism (Wikipedia). Cardiolipin biosynthesis occurs mainly in the mitochondria, but there also exists an alternative synthesis route for CDP-diacylglycerol that takes place in the endoplasmic reticulum. This second route may supplement this pathway. All membrane-localized enzymes are coloured dark green in the image. First, dihydroxyacetone phosphate (or glycerone phosphate) from glycolysis is used by the cytosolic enzyme glycerol-3-phosphate dehydrogenase [NAD(+)] to synthesize sn-glycerol 3-phosphate. Second, the mitochondrial outer membrane enzyme glycerol-3-phosphate acyltransferase esterifies an acyl-group to the sn-1 position of sn-glycerol 3-phosphate to form 1-acyl-sn-glycerol 3-phosphate (lysophosphatidic acid or LPA). Third, the enzyme 1-acyl-sn-glycerol-3-phosphate acyltransferase converts LPA into phosphatidic acid (PA or 1,2-diacyl-sn-glycerol 3-phosphate) by esterifying an acyl-group to the sn-2 position of the glycerol backbone. PA is then transferred to the inner mitochondrial membrane to continue cardiolipin synthesis. Fourth, magnesium-dependent phosphatidate cytidylyltransferase catalyzes the conversion of PA into CDP-diacylglycerol. Fifth, CDP-diacylglycerol--glycerol-3-phosphate 3-phosphatidyltransferase synthesizes phosphatidylglycerophosphate (PGP). Sixth, phosphatidylglycerophosphatase and protein-tyrosine phosphatase dephosphorylates PGP to form phosphatidylglycerol (PG). Last, cardiolipin synthase catalyzes the synthesis of cardiolipin by transferring a phosphatidyl group from a second CDP-diacylglycerol to PG. It requires a divalent metal cation cofactor.

Reactions among these elements:
1. Dihydroxyacetone phosphate + NADH => Glycerol 3-phosphate + NAD; enzyme: Glycerol-3-phosphate dehydrogenase [NAD(+)], cytoplasmic (GPD1)
2. LysoPA(18:0/0:0) + Eicosadienoyl-CoA => Coenzyme A + PA(18:0/20:2(11Z,14Z)); enzyme: 1-Acyl-sn-glycerol-3-phosphate acyltransferase epsilon

Proteins:
Glycerol-3-phosphate dehydrogenase [NAD(+)], cytoplasmic (GPD1, P21695); 1-Acyl-sn-glycerol-3-phosphate acyltransferase epsilon (AGPAT5, Q9NUQ2); Phosphatidate cytidylyltransferase 2 (CDS2, O95674); CDP-diacylglycerol--glycerol-3-phosphate 3-phosphatidyltransferase, mitochondrial (PGS1, Q32NB8); Phosphatidylglycerophosphatase and protein-tyrosine phosphatase 1 (PTPMT1, Q8WUK0); Cardiolipin synthase (CRLS1, Q9UJA2); Glycerol-3-phosphate acyltransferase

Genes in the diagram:
GPAM

Metabolites:
Coenzyme A; Cytidine monophosphate; Cytidine triphosphate; Dihydroxyacetone phosphate; Eicosadienoyl-CoA; Glycerol 3-phosphate; Heptadecanoyl-CoA; Hydrogen Ion; LysoPA(18:0/0:0); NAD; NADH; PA(18:0/20:2(11Z,14Z)); PG(16:0/16:0); Phosphate; Pyrophosphate; Water

References:
PMID 16678169, PMID 21173190, PMID 22409430, PMID 16460752, PMID 24549054, PMID 7772607, PMID 14702039, PMID 17974005